# Tryptophan metabolism - Helicobacter pylori Aklavik86
KEGG pathway hpyk00380
Organism: Helicobacter pylori Aklavik86 (Prokaryotes > Bacteria > Campylobacterota > Helicobacter)
Derived from the reference map by orthology, which does not show that the pathway is active here.
Class: Metabolism > Amino acid metabolism

Reactions
* 3-Hydroxyanthranilate => Cinnavalininate. 2 3-Hydroxyanthranilate + 4 Oxygen <=> Cinnavalininate + 2 Superoxide + 2 Hydrogen peroxide + 2 H+ (R02670, EC 1.11.1.6). Catalysed by catalase: HPAKL86_04600, HPAKL86_05440.
* Acetoacetyl-CoA => Acetyl-CoA. 2 Acetyl-CoA <=> CoA + Acetoacetyl-CoA (R00238, EC 2.3.1.9). Catalysed by acetyl-CoA C-acetyltransferase: HPAKL86_03635.
